Valine, leucine, and isoleucine metabolism in uncultured Clostridium sp ERR1022438
Subsystem of AGORA2 uncultured Clostridium sp ERR1022438, a genome-scale metabolic model of uncultured Clostridium sp ERR1022438, version 2.01. It holds 18 reactions and 33 genes.

1. (R)-2,3-Dihydroxy-3-methylpentanoate:NADP+ oxidoreductase, EC 1.1.1.86
   (R)-2,3-Dihydroxy-3-methylpentanoate + NADP+ ⇌ (R)-3-Hydroxy-3-methyl-2-oxopentanoate + H+ + NADPH  (cytosol)
   Genes: uncultured_Clostridium_sp_ERR1022438.RAST.CDS.5873 or uncultured_Clostridium_sp_ERR1022438.RAST.CDS.1576

2. dihydroxy-acid dehydratase (2,3-dihydroxy-3-methylbutanoate), EC 4.2.1.9
   (R)-2,3-Dihydroxy-3-methylbutanoate → 3-methyl-2-oxobutanoate + H2O  (cytosol)
   Genes: uncultured_Clostridium_sp_ERR1022438.RAST.CDS.4367 or uncultured_Clostridium_sp_ERR1022438.RAST.CDS.4446 or uncultured_Clostridium_sp_ERR1022438.RAST.CDS.1577

3. 3-methyl-2-oxobutanoate synthase, EC 2.3.3.13, 4.1.3.12
   3-Carboxy-3-hydroxy-4-methylpentanoate + CoA + H+ ⇌ 3-methyl-2-oxobutanoate + Acetyl-CoA + H2O  (cytosol)
   Genes: uncultured_Clostridium_sp_ERR1022438.RAST.CDS.2508 or uncultured_Clostridium_sp_ERR1022438.RAST.CDS.921

4. Valine Transaminase, EC 2.6.1.42, 2.6.1.6
   2-Oxoglutarate + L-valine ⇌ 3-methyl-2-oxobutanoate + L-glutamate  (cytosol)
   Genes: uncultured_Clostridium_sp_ERR1022438.RAST.CDS.3424 or uncultured_Clostridium_sp_ERR1022438.RAST.CDS.3259

5. Isoleucine Transaminase, EC 2.6.1.42
   2-Oxoglutarate + L-isoleucine ⇌ 3-methyl-2-oxopentanoate + L-glutamate  (cytosol)
   Genes: uncultured_Clostridium_sp_ERR1022438.RAST.CDS.3424 or uncultured_Clostridium_sp_ERR1022438.RAST.CDS.3259

6. Leucine Transaminase, EC 2.6.1.42, 2.6.1.6, 2.6.1.67
   2-Oxoglutarate + L-leucine ⇌ 4-methyl-2-oxopentanoate + L-glutamate  (cytosol)
   Genes: uncultured_Clostridium_sp_ERR1022438.RAST.CDS.3424 or uncultured_Clostridium_sp_ERR1022438.RAST.CDS.3259

7. Dihydroxy-acid dehydratase (2,3-dihydroxy-3-methylpentanoate), EC 4.2.1.9
   (R)-2,3-Dihydroxy-3-methylpentanoate → 3-methyl-2-oxopentanoate + H2O  (cytosol)
   Genes: uncultured_Clostridium_sp_ERR1022438.RAST.CDS.4446 or uncultured_Clostridium_sp_ERR1022438.RAST.CDS.4367 or uncultured_Clostridium_sp_ERR1022438.RAST.CDS.1577

8. (2R,3S)-3-methylmalate:NAD+ oxidoreductase
   D-erythro-3-Methylmalate + NAD+ → 2-Oxobutanoate + CO2 + NADH  (cytosol)
   Genes: uncultured_Clostridium_sp_ERR1022438.RAST.CDS.4067 or uncultured_Clostridium_sp_ERR1022438.RAST.CDS.920

9. (S)-2-Aceto-2-hydroxybutanoate pyruvate-lyase (carboxylating), EC 2.2.1.6
   2-Oxobutanoate + Hydroxy ethyl Thiamin diphosphate ⇌ (S)-2-Aceto-2-hydroxybutanoate + Thiamine diphosphate  (cytosol)
   Genes: (uncultured_Clostridium_sp_ERR1022438.RAST.CDS.5871 or uncultured_Clostridium_sp_ERR1022438.RAST.CDS.5322 or uncultured_Clostridium_sp_ERR1022438.RAST.CDS.1574 or uncultured_Clostridium_sp_ERR1022438.RAST.CDS.1587) and (uncultured_Clostridium_sp_ERR1022438.RAST.CDS.5321 or uncultured_Clostridium_sp_ERR1022438.RAST.CDS.5872 or uncultured_Clostridium_sp_ERR1022438.RAST.CDS.1586 or uncultured_Clostridium_sp_ERR1022438.RAST.CDS.1575)

10. pyruvatethiamin diphosphate acetaldehydetransferase, EC 2.2.1.6
   H+ + Pyruvate + Thiamine diphosphate → CO2 + Hydroxy ethyl Thiamin diphosphate  (cytosol)
   Genes: (uncultured_Clostridium_sp_ERR1022438.RAST.CDS.5321 or uncultured_Clostridium_sp_ERR1022438.RAST.CDS.5872 or uncultured_Clostridium_sp_ERR1022438.RAST.CDS.1575 or uncultured_Clostridium_sp_ERR1022438.RAST.CDS.1586) and (uncultured_Clostridium_sp_ERR1022438.RAST.CDS.5871 or uncultured_Clostridium_sp_ERR1022438.RAST.CDS.5322 or uncultured_Clostridium_sp_ERR1022438.RAST.CDS.1574 or uncultured_Clostridium_sp_ERR1022438.RAST.CDS.1587)

11. 3-isopropylmalate dehydrogenase (EC 1.1.1.85)
   3-Carboxy-2-hydroxy-4-methylpentanoate + NAD+ ⇌ 3-Carboxy-4-methyl-2-oxopentanoate + H+ + NADH  (cytosol)
   Genes: uncultured_Clostridium_sp_ERR1022438.RAST.CDS.4067 or uncultured_Clostridium_sp_ERR1022438.RAST.CDS.920

12. 3-isopropylmalate dehydratase, EC 4.2.1.33
   3-Carboxy-2-hydroxy-4-methylpentanoate ⇌ 2-Isopropylmaleate + H2O  (cytosol)
   Genes: (uncultured_Clostridium_sp_ERR1022438.RAST.CDS.5570 or uncultured_Clostridium_sp_ERR1022438.RAST.CDS.1200 or uncultured_Clostridium_sp_ERR1022438.RAST.CDS.1202) or ((uncultured_Clostridium_sp_ERR1022438.RAST.CDS.5571 or uncultured_Clostridium_sp_ERR1022438.RAST.CDS.1201 or uncultured_Clostridium_sp_ERR1022438.RAST.CDS.1199) and (uncultured_Clostridium_sp_ERR1022438.RAST.CDS.1202 or uncultured_Clostridium_sp_ERR1022438.RAST.CDS.5570 or uncultured_Clostridium_sp_ERR1022438.RAST.CDS.1200)) or (uncultured_Clostridium_sp_ERR1022438.RAST.CDS.1201 or uncultured_Clostridium_sp_ERR1022438.RAST.CDS.1199 or uncultured_Clostridium_sp_ERR1022438.RAST.CDS.5571)

13. 2-isopropylmalate hydratase, EC 4.2.1.33
   2-Isopropylmaleate + H2O ⇌ 3-Carboxy-3-hydroxy-4-methylpentanoate  (cytosol)
   Genes: (uncultured_Clostridium_sp_ERR1022438.RAST.CDS.5570 or uncultured_Clostridium_sp_ERR1022438.RAST.CDS.1200 or uncultured_Clostridium_sp_ERR1022438.RAST.CDS.1202) or ((uncultured_Clostridium_sp_ERR1022438.RAST.CDS.5571 or uncultured_Clostridium_sp_ERR1022438.RAST.CDS.1201 or uncultured_Clostridium_sp_ERR1022438.RAST.CDS.1199) and (uncultured_Clostridium_sp_ERR1022438.RAST.CDS.5570 or uncultured_Clostridium_sp_ERR1022438.RAST.CDS.1200 or uncultured_Clostridium_sp_ERR1022438.RAST.CDS.1202)) or (uncultured_Clostridium_sp_ERR1022438.RAST.CDS.1199 or uncultured_Clostridium_sp_ERR1022438.RAST.CDS.1201 or uncultured_Clostridium_sp_ERR1022438.RAST.CDS.5571)

14. ketol-acid reductoisomerase (2,3-dihydroxy-3-methylbutanoate), EC 1.1.1.86
   (R)-2,3-Dihydroxy-3-methylbutanoate + NADP+ ⇌ (S)-2-Acetolactate + H+ + NADPH  (cytosol)
   Genes: uncultured_Clostridium_sp_ERR1022438.RAST.CDS.1576 or uncultured_Clostridium_sp_ERR1022438.RAST.CDS.5873

15. ketol-acid reductoisomerase (2,3-dihydroxy-3-methylbutanoate), EC 1.1.1.86
   (R)-2,3-Dihydroxy-3-methylbutanoate + NADP+ ⇌ 2-Oxo-3-hydroxyisovalerate + H+ + NADPH  (cytosol)
   Genes: uncultured_Clostridium_sp_ERR1022438.RAST.CDS.1576 or uncultured_Clostridium_sp_ERR1022438.RAST.CDS.5873

16. 2-Methylacetyl-CoA thiolase, EC 2.3.1.16
   2-methylacetoacetyl-CoA(4-) + CoA → Acetyl-CoA + Propanoyl-CoA  (cytosol)
   Genes: uncultured_Clostridium_sp_ERR1022438.RAST.CDS.2766 or uncultured_Clostridium_sp_ERR1022438.RAST.CDS.3328

17. Methylmalonyl Coenzyme A Decarboxylase, EC 4.1.1.9
   H+ + (S)-methylmalonyl-CoA(5-) → CO2 + Propanoyl-CoA  (cytosol)
   Genes: (uncultured_Clostridium_sp_ERR1022438.RAST.CDS.5220 or uncultured_Clostridium_sp_ERR1022438.RAST.CDS.757) or (uncultured_Clostridium_sp_ERR1022438.RAST.CDS.758 or uncultured_Clostridium_sp_ERR1022438.RAST.CDS.2813 or uncultured_Clostridium_sp_ERR1022438.RAST.CDS.754)

18. methylmalonate-semialdehyde dehydrogenase (propanol), EC 1.2.1.27
   CoA + NAD+ + Propanal → H+ + NADH + Propanoyl-CoA  (cytosol)
   Genes: uncultured_Clostridium_sp_ERR1022438.RAST.CDS.3513